One subsystem of PJ (cumbof/muODE), a genome-scale metabolic model of an organism or community that the file does not name: 3 reactions and 1 gene.

1. 3-oxoadipate:NAD+ oxidoreductase, EC 1.3.1.32
   H+ + NADH + Maleylacetate => NAD + 3-Oxoadipate  (cytosol)
   Genes: CP102285_1_1276

2. 3-oxoadipate:NADP+ oxidoreductase, EC 1.3.1.32
   H+ + NADPH + Maleylacetate => NADP + 3-Oxoadipate  (cytosol)
   Genes: CP102285_1_1276

3. maleylacetate reductase, EC 1.3.1.32
   H+ + NADH + 5-Methylmaleylacetate => NAD + 2-Methyl-3-oxoadipate  (cytosol)
   Genes: CP102285_1_1276

Subsystem: gamma-resorcylate degradation I